AGORA 1.03 Staphylococcus lugdunensis HKU09-01: Peptide metabolism
Organism: Staphylococcus lugdunensis HKU09-01
18 reactions and 3 genes.

1. Hydrolysis of L-alanyl-L-aspartate
   L-alanyl-L-aspartate + H2O ⇌ L-alanine + L-aspartate(1-)  (cytosol)
   Genes: g.3016.peg.303 or g.3016.peg.102 or g.3016.peg.104

2. Hydrolysis of L-alanyl-L-glutamine
   L-alanyl-L-glutamine + H2O ⇌ L-alanine + L-glutamine  (cytosol)
   Genes: g.3016.peg.303 or g.3016.peg.102 or g.3016.peg.104

3. Hydrolysis of L-alanyl-L-glutamate
   L-alanyl-L-glutamate + H2O ⇌ L-alanine + L-glutamate(1-)  (cytosol)
   Genes: g.3016.peg.303 or g.3016.peg.102 or g.3016.peg.104

4. Hydrolysis of L-alanylglycine
   L-alanylglycine + H2O ⇌ L-alanine + Glycine  (cytosol)
   Genes: g.3016.peg.303 or g.3016.peg.102 or g.3016.peg.104

5. Hydrolysis of L-alanyl-L-histidine
   L-alanyl-L-histidine + H2O ⇌ L-alanine + L-histidine  (cytosol)
   Genes: g.3016.peg.303 or g.3016.peg.102 or g.3016.peg.104

6. Hydrolysis of L-alanyl-L-leucine
   L-alanyl-L-leucine + H2O ⇌ L-alanine + L-leucine  (cytosol)
   Genes: g.3016.peg.303 or g.3016.peg.102 or g.3016.peg.104

7. Hydrolysis of L-alanyl-L-threonine
   L-alanyl-L-threonine + H2O ⇌ L-alanine + L-threonine  (cytosol)
   Genes: g.3016.peg.303 or g.3016.peg.102 or g.3016.peg.104

8. Hydrolysis of L-methionyl-L-alanine
   H2O + L-methionyl-L-alanine ⇌ L-alanine + L-methionine  (cytosol)
   Genes: g.3016.peg.303 or g.3016.peg.102 or g.3016.peg.104

9. Hydrolysis of Glycyl-L-methionine
   Glycyl-L-methionine + H2O ⇌ Glycine + L-methionine  (cytosol)
   Genes: g.3016.peg.303 or g.3016.peg.102 or g.3016.peg.104

10. Hydrolysis of Glycyl-L-asparagine
   Glycyl-L-asparagine + H2O ⇌ L-asparagine + Glycine  (cytosol)
   Genes: g.3016.peg.303 or g.3016.peg.102 or g.3016.peg.104

11. Hydrolysis of Glycyl-L-aspartate
   Glycyl-L-aspartate + H2O ⇌ L-aspartate(1-) + Glycine  (cytosol)
   Genes: g.3016.peg.303 or g.3016.peg.102 or g.3016.peg.104

12. Hydrolysis of Glycyl-L-glutamine
   Glycyl-L-glutamine + H2O ⇌ L-glutamine + Glycine  (cytosol)
   Genes: g.3016.peg.303 or g.3016.peg.102 or g.3016.peg.104

13. Hydrolysis of Glycyl-L-glutamate
   Glycyl-L-glutamate + H2O ⇌ L-glutamate(1-) + Glycine  (cytosol)
   Genes: g.3016.peg.303 or g.3016.peg.102 or g.3016.peg.104

14. Hydrolysis of Glycylleucine, EC 3.4.11.2
   Glycylleucine + H2O ⇌ Glycine + L-leucine  (cytosol)
   Genes: g.3016.peg.303 or g.3016.peg.102 or g.3016.peg.104

15. Hydrolysis of Glycylphenylalanine, EC 3.4.11.2, 3.4.13
   Glycylphenylalanine + H2O ⇌ Glycine + L-phenylalanine  (cytosol)
   Genes: g.3016.peg.303 or g.3016.peg.102 or g.3016.peg.104

16. Hydrolysis of Prolylglycine, EC 3.4.13.18
   Glycylproline + H2O ⇌ Glycine + L-proline  (cytosol)
   Genes: g.3016.peg.303 or g.3016.peg.102 or g.3016.peg.104

17. Hydrolysis of Glycyl-L-tyrosine
   Glycyl-L-tyrosine + H2O ⇌ Glycine + L-tyrosine  (cytosol)
   Genes: g.3016.peg.303 or g.3016.peg.102 or g.3016.peg.104

18. Gly-Cys aminopeptidase
   Gly-Cys + H2O → L-cysteine + Glycine  (cytosol)
   Genes: g.3016.peg.303 or g.3016.peg.102 or g.3016.peg.104